Transport [c, e] in Saccharomyces cerevisiae S288C (part 1 of 2)
Subsystem of The Consensus Genome-Scale Metabolic Model of Yeast (hongzhonglu/digital_cell_course), a genome-scale metabolic model of Saccharomyces cerevisiae S288C. It holds 213 reactions and 86 genes.

1. ATPase, cytosolic (r_0227), EC 3.6.1.5, 3.6.3.6
   ATP [cytoplasm] + H2O [cytoplasm] -> ADP [cytoplasm] + H+ [extracellular] + phosphate [cytoplasm]
   Genes: (PMP1 and PMP2 and PMA1) or (PMP1 and PMP2 and PMA2) or YND1
   Evidence: PMID 10409709
   KEGG R00086; MetaNetX MNXR96131

2. (R)-mevalonate transport (r_1096)
   (R)-mevalonate [extracellular] <-> (R)-mevalonate [cytoplasm]
   Genes: AQR1 or JEN1
   Evidence: PMID 15215118
   MetaNetX MNXR105406

3. (R,R)-butanediol transport (r_1097)
   (R,R)-2,3-butanediol [cytoplasm] <-> (R,R)-2,3-butanediol [extracellular]
   Evidence: PMID 10938079
   MetaNetX MNXR136615

4. 2-methylbutyl transport (r_1098)
   2-methylbutyl acetate [cytoplasm] -> 2-methylbutyl acetate [extracellular]
   Evidence: PMID 10653746
   MetaNetX MNXR94808

5. 4-aminobutyrate transport (r_1101)
   gamma-aminobutyrate [extracellular] + H+ [extracellular] -> gamma-aminobutyrate [cytoplasm] + H+ [cytoplasm]
   Genes: UGA4 or PUT4
   MetaNetX MNXR94994

6. 5-formyltetrahydrofolic acid transport (r_1103)
   5-formyltetrahydrofolic acid [extracellular] <-> 5-formyltetrahydrofolic acid [cytoplasm]
   Evidence: PMID 8573145
   MetaNetX MNXR95074

7. acetic ester transport (r_1107)
   ethyl acetate [cytoplasm] -> ethyl acetate [extracellular]
   Evidence: PMID 10653746

8. ammonia transport (r_1115)
   ammonium [extracellular] <-> ammonium [cytoplasm]
   Genes: ATO3 or MEP1 or MEP2 or MEP3
   Evidence: PMID 12966084
   MetaNetX MNXR101950

9. biotin uptake (r_1119)
   biotin [extracellular] + H+ [extracellular] -> biotin [cytoplasm] + H+ [cytoplasm]
   Genes: VHT1
   MetaNetX MNXR96334

10. D-fructose transport (r_1134)
   D-fructose [extracellular] -> D-fructose [cytoplasm]
   Genes: HXT15 or HXT7 or HXT6 or HXT3 or HXT13 or HXT10 or HXT4 or HXT1 or HXT5 or HXT8 or HXT9 or HXT16 or HXT2 or HXT17 or HXT11
   MetaNetX MNXR99664
   Note: equation curated (Issue #332)

11. D-lactate transport (r_1136)
   (R)-lactate [extracellular] + H+ [extracellular] <-> (R)-lactate [cytoplasm] + H+ [cytoplasm]
   Genes: JEN1
   MetaNetX MNXR97838

12. D-mannose transport (r_1139)
   D-mannose [extracellular] + H+ [extracellular] -> D-mannose [cytoplasm] + H+ [cytoplasm]
   Genes: HXT15 or HXT7 or HXT1 or HXT6 or HXT3 or HXT13 or HXT10 or HXT5 or HXT8 or HXT9 or HXT16 or HXT17 or HXT11
   MetaNetX MNXR101403

13. ethanolamine transport (r_1149)
   ethanolamine [extracellular] <-> ethanolamine [cytoplasm]
   Genes: HNM1
   Evidence: PMID 15201274
   MetaNetX MNXR97974

14. folic acid transport (r_1164)
   folate [extracellular] <-> folate [cytoplasm]
   Evidence: PMID 15215118
   MetaNetX MNXR105408

15. glucose transport (r_1166)
   D-glucose [extracellular] -> D-glucose [cytoplasm]
   Genes: HXT15 or MPH2 or HXT7 or HXT6 or HXT3 or STL1 or HXT13 or HXT10 or HXT4 or HXT1 or HXT5 or HXT8 or HXT9 or HXT16 or MPH3 or GAL2 or HXT2 or HXT17 or HXT11 or CIN10
   Evidence: PMID 10618490
   MetaNetX MNXR100188

16. glycerol transport (r_1171)
   glycerol [extracellular] + H+ [extracellular] -> glycerol [cytoplasm] + H+ [cytoplasm]
   Genes: STL1 or GUP1 or GUP2
   Evidence: PMID 15703210, 21623372
   MetaNetX MNXR100344

17. glycine transport (r_1173)
   H+ [extracellular] + L-glycine [extracellular] <-> H+ [cytoplasm] + L-glycine [cytoplasm]
   Genes: AGP1 or GAP1 or TAT2 or PUT4 or DIP5
   Evidence: PMID 9573211
   MetaNetX MNXR100368

18. inositol transport (r_1177)
   H+ [extracellular] + myo-inositol [extracellular] -> H+ [cytoplasm] + myo-inositol [cytoplasm]
   Genes: ITR1 or ITR2
   MetaNetX MNXR100841

19. iron (II) transport (r_1178)
   iron(2+) [extracellular] -> iron(2+) [cytoplasm]
   Genes: FET4 or FET3
   Evidence: PMID 9115232
   MetaNetX MNXR99505

20. isoamyl acetate transport (r_1180)
   isoamyl acetate [cytoplasm] -> isoamyl acetate [extracellular]
   Evidence: PMID 10653746
   MetaNetX MNXR100774

21. isobutyl acetate transport (r_1181)
   isobutyl acetate [cytoplasm] -> isobutyl acetate [extracellular]
   Evidence: PMID 10653746
   MetaNetX MNXR100779

22. L-alanine transport (r_1183)
   H+ [extracellular] + L-alanine [extracellular] <-> H+ [cytoplasm] + L-alanine [cytoplasm]
   Genes: AGP1 or GAP1 or PUT4 or DIP5
   Evidence: PMID 7495881, 9489675
   MetaNetX MNXR95704

23. L-asparagine transport (r_1186)
   H+ [extracellular] + L-asparagine [extracellular] <-> H+ [cytoplasm] + L-asparagine [cytoplasm]
   Genes: AGP1 or GNP1 or GAP1 or DIP5
   Evidence: PMID 8660458
   MetaNetX MNXR96066

24. L-aspartate transport (r_1190)
   H+ [extracellular] + L-aspartate [extracellular] <-> H+ [cytoplasm] + L-aspartate [cytoplasm]
   Genes: AGP3 or GAP1 or DIP5
   MetaNetX MNXR96106

25. L-carnitine transport (r_1191)
   (R)-carnitine [extracellular] <-> (R)-carnitine [cytoplasm]
   Genes: AGP2
   MetaNetX MNXR96906

26. L-cystine transport (r_1192)
   H+ [extracellular] + L-cysteine [extracellular] <-> H+ [cytoplasm] + L-cysteine [cytoplasm]
   Genes: BAP2 or TAT1 or AGP1 or BAP3 or GNP1 or GAP1 or TAT2
   Evidence: PMID 9573211
   MetaNetX MNXR97027

27. L-glutamate transport (r_1196)
   H+ [extracellular] + L-glutamate [extracellular] <-> H+ [cytoplasm] + L-glutamate [cytoplasm]
   Genes: AGP1 or AGP3 or GAP1 or DIP5
   MetaNetX MNXR100300

28. L-glutamine transport (r_1199)
   H+ [extracellular] + L-glutamine [extracellular] <-> H+ [cytoplasm] + L-glutamine [cytoplasm]
   Genes: AGP1 or GNP1 or GAP1 or DIP5
   MetaNetX MNXR100260

29. L-histidine transport (r_1201)
   H+ [extracellular] + L-histidine [extracellular] <-> H+ [cytoplasm] + L-histidine [cytoplasm]
   Genes: TAT1 or HIP1 or GAP1
   MetaNetX MNXR100645

30. L-isoleucine transport (r_1205)
   H+ [extracellular] + L-isoleucine [extracellular] <-> H+ [cytoplasm] + L-isoleucine [cytoplasm]
   Genes: BAP2 or TAT1 or AGP1 or BAP3 or GAP1
   MetaNetX MNXR100822

31. L-lactate transport (r_1207)
   (S)-lactate [extracellular] + H+ [extracellular] -> (S)-lactate [cytoplasm] + H+ [cytoplasm]
   Genes: JEN1
   Evidence: PMID 10198029
   MetaNetX MNXR101277

32. L-leucine transport (r_1211)
   H+ [extracellular] + L-leucine [extracellular] <-> H+ [cytoplasm] + L-leucine [cytoplasm]
   Genes: BAP2 or TAT1 or AGP1 or BAP3 or GNP1 or GAP1
   MetaNetX MNXR101055

33. L-lysine transport (r_1213)
   H+ [extracellular] + L-lysine [extracellular] <-> H+ [cytoplasm] + L-lysine [cytoplasm]
   Genes: GAP1 or LYP1
   MetaNetX MNXR101266

34. L-methionine transport (r_1214)
   H+ [extracellular] + L-methionine [extracellular] <-> H+ [cytoplasm] + L-methionine [cytoplasm]
   Genes: BAP2 or AGP1 or BAP3 or GNP1 or MUP1 or MUP3 or GAP1
   MetaNetX MNXR101490

35. L-phenylalanine transport (r_1215)
   H+ [extracellular] + L-phenylalanine [extracellular] <-> H+ [cytoplasm] + L-phenylalanine [cytoplasm]
   Genes: BAP2 or AGP1 or BAP3 or GAP1 or TAT2
   MetaNetX MNXR102635

36. L-proline transport (r_1216)
   H+ [extracellular] + L-proline [extracellular] <-> H+ [cytoplasm] + L-proline [cytoplasm]
   Genes: GAP1 or PUT4
   MetaNetX MNXR103211

37. L-serine transport (r_1217)
   H+ [extracellular] + L-serine [extracellular] <-> H+ [cytoplasm] + L-serine [cytoplasm]
   Genes: AGP1 or GNP1 or AGP3 or GAP1 or DIP5 or TMS1
   MetaNetX MNXR104352

38. L-threonine transport (r_1218)
   H+ [extracellular] + L-threonine [extracellular] <-> H+ [cytoplasm] + L-threonine [cytoplasm]
   Genes: AGP1 or GNP1 or GAP1
   Evidence: PMID 9489675
   MetaNetX MNXR104850

39. L-tryptophan transport (r_1219)
   H+ [extracellular] + L-tryptophan [extracellular] <-> H+ [cytoplasm] + L-tryptophan [cytoplasm]
   Genes: BAP2 or TAT1 or BAP3 or GAP1 or TAT2
   Evidence: PMID 9573211
   MetaNetX MNXR104950

40. L-tyrosine transport (r_1223)
   H+ [extracellular] + L-tyrosine [extracellular] <-> H+ [cytoplasm] + L-tyrosine [cytoplasm]
   Genes: BAP2 or TAT1 or AGP1 or BAP3 or GAP1 or TAT2
   MetaNetX MNXR105003

41. L-valine transport (r_1224)
   H+ [extracellular] + L-valine [extracellular] <-> H+ [cytoplasm] + L-valine [cytoplasm]
   Genes: BAP2 or TAT1 or AGP1 or BAP3 or GAP1
   MetaNetX MNXR105188

42. phenethyl acetate transport (r_1243)
   phenethyl acetate [cytoplasm] -> phenethyl acetate [extracellular]
   Evidence: PMID 10653746
   MetaNetX MNXR102622

43. phosphate transport (r_1244)
   H+ [extracellular] + phosphate [extracellular] <-> H+ [cytoplasm] + phosphate [cytoplasm]
   Genes: PHO89 or PHO87 or PHO90 or PHO84 or PHO91
   MetaNetX MNXR102872

44. potassium transport (r_1249)
   H+ [extracellular] + potassium [extracellular] <-> H+ [cytoplasm] + potassium [cytoplasm]
   Genes: NHX1 or TRK1
   Evidence: PMID 3043197

45. putrescine transport (r_1251)
   H+ [cytoplasm] + putrescine [extracellular] <-> H+ [extracellular] + putrescine [cytoplasm]
   Genes: TPO1 or TPO4
   Evidence: PMID 9920864
   MetaNetX MNXR103341

46. pyruvate transport (r_1254)
   H+ [extracellular] + pyruvate [extracellular] <-> H+ [cytoplasm] + pyruvate [cytoplasm]
   Genes: JEN1
   MetaNetX MNXR103385

47. sodium proton antiporter (r_1258)
   H+ [extracellular] + sodium [cytoplasm] <-> H+ [cytoplasm] + sodium [extracellular]
   Genes: NHX1 or NHA1

48. spermidine transport (r_1260)
   H+ [cytoplasm] + spermidine [extracellular] <-> H+ [extracellular] + spermidine [cytoplasm]
   Genes: AGP2 or DUR3 or GAP1 or TPO1 or TPO4 or SAM3
   Evidence: PMID 17218313, 9920864
   MetaNetX MNXR104497

49. spermine transport (r_1262)
   H+ [cytoplasm] + spermine [extracellular] <-> H+ [extracellular] + spermine [cytoplasm]
   Genes: TPO2 or TPO1 or TPO4 or TPO3
   Evidence: PMID 9920864
   MetaNetX MNXR104501

50. sulfate uniport (r_1266)
   sulphate [extracellular] -> sulphate [cytoplasm]
   Genes: SUL1 or SUL2
   MetaNetX MNXR104469

51. taurine transport (r_1268)
   taurine [cytoplasm] <-> taurine [extracellular]
   Evidence: PMID 8293962
   MetaNetX MNXR104733

52. water diffusion (r_1277)
   H2O [extracellular] <-> H2O [cytoplasm]
   Genes: AQY2 or AQY1
   Evidence: PMID 9765289
   MetaNetX MNXR98641

53. 2-isopropylmalate transport (r_1573)
   2-isopropylmalate [cytoplasm] <-> 2-isopropylmalate [extracellular]

54. 2-methyl-1-butanol transport (r_1575)
   2-methylbutanol [cytoplasm] <-> 2-methylbutanol [extracellular]
   MetaNetX MNXR94810

55. 2-methylbutanal transport (r_1578)
   2-methylbutanal [cytoplasm] <-> 2-methylbutanal [extracellular]
   MetaNetX MNXR94809

56. 2-methylpropanal transport (r_1582)
   isobutyraldehyde [cytoplasm] <-> isobutyraldehyde [extracellular]
   MetaNetX MNXR94812

57. 2-phenylethanol transport (r_1590)
   2-phenylethanol [extracellular] <-> 2-phenylethanol [cytoplasm]
   MetaNetX MNXR94828

58. 3-methyl-oxopentanoate trasport (r_1597)
   (S)-3-methyl-2-oxopentanoate [extracellular] <-> (S)-3-methyl-2-oxopentanoate [cytoplasm]
   MetaNetX MNXR94926

59. 3-methylbutanal transport (r_1599)
   3-methylbutanal [cytoplasm] <-> 3-methylbutanal [extracellular]
   MetaNetX MNXR137944
   Note: MetaNetX ID curated (PR #220)

60. 4-aminobenzoate transport (r_1605)
   4-aminobenzoate [cytoplasm] <-> 4-aminobenzoate [extracellular]
   MetaNetX MNXR94995

61. 7,8-diaminononanoate transport (r_1628)
   7,8-diaminononanoate [extracellular] <-> 7,8-diaminononanoate [cytoplasm]

62. acetaldehyde transport (r_1633)
   acetaldehyde [extracellular] <-> acetaldehyde [cytoplasm]
   MetaNetX MNXR95212

63. citrate transport (r_1686)
   citrate [extracellular] <-> citrate [cytoplasm]
   MetaNetX MNXR96756

64. CO2 transport (r_1697)
   carbon dioxide [cytoplasm] <-> carbon dioxide [extracellular]
   MetaNetX MNXR96810

65. D-glucosamine 6-phosphate uniport (r_1713)
   alpha-D-glucosamine 6-phosphate [extracellular] <-> alpha-D-glucosamine 6-phosphate [cytoplasm]

66. deoxyadenosine transport (r_1728)
   2'-deoxyadenosine [extracellular] -> 2'-deoxyadenosine [cytoplasm]
   MetaNetX MNXR97081

67. deoxycytidine transport (r_1731)
   deoxycytidine [extracellular] -> deoxycytidine [cytoplasm]
   MetaNetX MNXR97208

68. deoxyguanosine transport (r_1732)
   2'-deoxyguanosine [extracellular] -> 2'-deoxyguanosine [cytoplasm]
   MetaNetX MNXR97324

69. deoxyinosine transport (r_1733)
   2'-deoxyinosine [extracellular] -> 2'-deoxyinosine [cytoplasm]
   MetaNetX MNXR97466

70. dTTP uniport (r_1750)
   dTTP [extracellular] <-> dTTP [cytoplasm]
   MetaNetX MNXR97810

71. ethanol transport (r_1762)
   ethanol [cytoplasm] <-> ethanol [extracellular]
   MetaNetX MNXR97980

72. myristate (n-C14:0) transport (r_1777)
   myristate [extracellular] <-> myristate [cytoplasm]
   MetaNetX MNXR128297

73. formate transport (r_1795)
   formate [extracellular] <-> formate [cytoplasm]
   Genes: AQR1
   MetaNetX MNXR99620

74. formate transport (r_1796)
   fumarate [extracellular] <-> fumarate [cytoplasm]
   MetaNetX MNXR99715

75. glycoaldehyde transport (r_1813)
   glycolaldehyde [extracellular] <-> glycolaldehyde [cytoplasm]
   MetaNetX MNXR100061

76. guanosine transport (r_1823)
   guanosine [extracellular] -> guanosine [cytoplasm]
   MetaNetX MNXR100433

77. H+ diffusion (r_1824)
   H+ [extracellular] -> H+ [cytoplasm]
   MetaNetX MNXR100765

78. hexadecanoate (n-C16:0) transport (r_1835)
   palmitate [extracellular] <-> palmitate [cytoplasm]
   Genes: FAT1
   MetaNetX MNXR99101

79. hexadecenoate (n-C16:1) transport (r_1836)
   palmitoleate [extracellular] <-> palmitoleate [cytoplasm]
   Genes: FAT1

80. hypoxanthine transport (r_1842)
   hypoxanthine [extracellular] <-> hypoxanthine [cytoplasm]
   MetaNetX MNXR100749

81. indole-3-acetaldehyde transport (r_1845)
   indol-3-ylacetaldehyde [cytoplasm] <-> indol-3-ylacetaldehyde [extracellular]
   MetaNetX MNXR100791

82. inosine transport (r_1848)
   inosine [extracellular] -> inosine [cytoplasm]
   MetaNetX MNXR100849

83. isoamyl alcohol transport (r_1863)
   isoamylol [cytoplasm] <-> isoamylol [extracellular]
   MetaNetX MNXR100775

84. isobutyl alcohol transport (r_1868)
   isobutanol [cytoplasm] <-> isobutanol [extracellular]
   MetaNetX MNXR100780

85. L-arabinitol transport (r_1876)
   L-arabinitol [extracellular] <-> L-arabinitol [cytoplasm]
   MetaNetX MNXR95190

86. L-homoserine transport (r_1895)
   L-homoserine [extracellular] <-> L-homoserine [cytoplasm]
   MetaNetX MNXR100678

87. L-malate transport (r_1901)
   (S)-malate [extracellular] <-> (S)-malate [cytoplasm]
   MetaNetX MNXR101367

88. alpha-ketoglutarate/malate transporter (r_1652)
   (S)-malate [extracellular] + 2-oxoglutarate [cytoplasm] <-> (S)-malate [cytoplasm] + 2-oxoglutarate [extracellular]
   MetaNetX MNXR95659

89. 2-oxoglutarate transport (r_1588)
   2-oxoglutarate [extracellular] <-> 2-oxoglutarate [cytoplasm]
   MetaNetX MNXR95663

90. L-sorbose transport (r_1910)
   L-sorbose [extracellular] <-> L-sorbose [cytoplasm]
   Genes: HXT15 or HXT7 or HXT6 or HXT3 or HXT13 or HXT10 or HXT4 or HXT5 or HXT8 or HXT9 or HXT16 or HXT17 or HXT11
   MetaNetX MNXR104533

91. NMN transport (r_1972)
   NMN [extracellular] -> NMN [cytoplasm]
   MetaNetX MNXR101972

92. O2 transport (r_1979)
   oxygen [extracellular] <-> oxygen [cytoplasm]
   MetaNetX MNXR102090

93. octadecanoate (n-C18:0) transport (r_1981)
   stearate [extracellular] <-> stearate [cytoplasm]
   Genes: FAT1
   MetaNetX MNXR99109

94. oxaloacetate transport (r_1988)
   oxaloacetate [cytoplasm] <-> oxaloacetate [extracellular]
   MetaNetX MNXR102100

95. PAP uniport (r_1998)
   adenosine 3',5'-bismonophosphate [extracellular] <-> adenosine 3',5'-bismonophosphate [cytoplasm]
   MetaNetX MNXR102382

96. phenylacetaldehyde transport (r_2002)
   phenylacetaldehyde [cytoplasm] <-> phenylacetaldehyde [extracellular]
   MetaNetX MNXR102312

97. succinate transport (r_2057)
   succinate [extracellular] <-> succinate [cytoplasm]
   MetaNetX MNXR104619

98. thymidine transport (r_2075)
   thymidine [extracellular] <-> thymidine [cytoplasm]
   MetaNetX MNXR104821

99. tryptophol transport (r_2084)
   tryptophol [cytoplasm] <-> tryptophol [extracellular]
   MetaNetX MNXR100834

100. xanthine transport (r_2101)
   9H-xanthine [extracellular] <-> 9H-xanthine [cytoplasm]
   MetaNetX MNXR105226

101. xanthosine transport (r_2103)
   xanthosine [extracellular] -> xanthosine [cytoplasm]
   MetaNetX MNXR105247

102. 14-demethyllanosterol transport (r_2136)
   14-demethyllanosterol [extracellular] <-> 14-demethyllanosterol [cytoplasm]
   MetaNetX MNXR137169

103. ergosta-5,7,22,24(28)-tetraen-3beta-ol transport (r_2139)
   ergosta-5,7,22,24(28)-tetraen-3beta-ol [extracellular] <-> ergosta-5,7,22,24(28)-tetraen-3beta-ol [cytoplasm]
   MetaNetX MNXR97951

104. octanoate (n-C8:0) transport (r_2184)
   octanoate [extracellular] <-> octanoate [cytoplasm]
   MetaNetX MNXR99126

105. decanoate (n-C10:0) transport (r_2185)
   decanoate [extracellular] <-> decanoate [cytoplasm]
   MetaNetX MNXR135772

106. laurate (n-C12:0) transport (r_2186)
   laurate [extracellular] <-> laurate [cytoplasm]
   Genes: FAT1
   MetaNetX MNXR135773

107. octadecenoate (n-C18:1) transport (r_2192)
   oleate [extracellular] <-> oleate [cytoplasm]
   Genes: FAT1
   MetaNetX MNXR99110

108. Sodium transport ATPase 5 (EC 3.6.3.7) (r_4224)
   ATP [cytoplasm] + H2O [cytoplasm] + sodium [cytoplasm] -> ADP [cytoplasm] + H+ [cytoplasm] + phosphate [cytoplasm] + sodium [extracellular]
   Genes: ENA5 or ENA2 or ENA1
   Note: added after new annotation (PR #142)

109. glycerol 2-phosphate(2-) transport (r_4341)
   glycerol 2-phosphate(2-) [extracellular] <-> glycerol 2-phosphate(2-) [cytoplasm]
   MetaNetX MNXR100319
   Note: added after the Biolog update (PR #149); bigg:GLYC2Ptex;glycerol 2-phosphate(2-)_P Source | MetaNetX ID curated (PR #220)

110. L-Threonine phosphate transport in via proton symport (r_4343)
   H+ [extracellular] + O-phospho-L-threonine [extracellular] <-> H+ [cytoplasm] + O-phospho-L-threonine [cytoplasm]
   MetaNetX MNXR136678
   Note: added after the Biolog update (PR #149); seed:rxn11407;O-phospho-L-threonine_P Source

111. Guanosine transport via proton symport (r_4346)
   H+ [extracellular] + guanosine 2'-monophosphate [extracellular] <-> H+ [cytoplasm] + guanosine 2'-monophosphate [cytoplasm]
   Note: added after the Biolog update (PR #149); guanosine 2'-monophosphate_P Source

112. Guanosine transport via proton symport(for 3'-GMP) (r_4348)
   H+ [extracellular] + 3'-GMP [extracellular] <-> H+ [cytoplasm] + 3'-GMP [cytoplasm]
   Note: added after the Biolog update (PR #149); 3'-GMP_P Source

113. 2-Phosphoglycolate transport in/out via proton symport (r_4349)
   H+ [extracellular] + 2-phosphoglycolate [extracellular] <-> H+ [cytoplasm] + 2-phosphoglycolate [cytoplasm]
   MetaNetX MNXR94822
   Note: added after the Biolog update (PR #149); seed:rxn05473;2-phosphoglycolate_P Source

114. cysteamine S-phosphate transport via proton symport (r_4352)
   cysteamine S-phosphate [extracellular] <-> cysteamine S-phosphate [cytoplasm]
   Note: added after the Biolog update (PR #149); cysteamine S-phosphate_P Source

115. 2-aminobutyrate transport (r_4356)
   H+ [extracellular] + 2-aminobutanoate [extracellular] <-> H+ [cytoplasm] + 2-aminobutanoate [cytoplasm]
   Note: added after the Biolog update (PR #149); 2-aminobutanoate_N Source

116. Uridine 2'-phosphate transport in via proton symport (r_4358)
   H+ [extracellular] + uridine 2'-phosphate [extracellular] <-> H+ [cytoplasm] + uridine 2'-phosphate [cytoplasm]
   MetaNetX MNXR136675
   Note: added after the Biolog update (PR #149); seed:rxn11403;uridine 2'-phosphate_P Source

117. 3'-UMP transport in via proton symport (r_4360)
   H+ [extracellular] + 3'-UMP [extracellular] <-> H+ [cytoplasm] + 3'-UMP [cytoplasm]
   MetaNetX MNXR94982
   Note: added after the Biolog update (PR #149); seed:rxn05480;3'-UMP_P Source

118. Gly-Met transport via proton symport (r_4361)
   H+ [extracellular] + Gly-Met [extracellular] <-> H+ [cytoplasm] + Gly-Met [cytoplasm]
   Genes: DAL5 or PTR2
   MetaNetX MNXR137072
   Note: added after the Biolog update (PR #149); seed:rxn12552;Gly-Met_N Source

119. N-phosphocreatine transport (r_4364)
   H+ [extracellular] + N-phosphocreatine [extracellular] <-> H+ [cytoplasm] + N-phosphocreatine [cytoplasm]
   Note: added after the Biolog update (PR #149); N-phosphocreatine_P Source

120. creatinine transport (r_4365)
   H+ [extracellular] + creatinine [extracellular] <-> H+ [cytoplasm] + creatinine [cytoplasm]
   Note: added after the Biolog update (PR #149); N-phosphocreatine_P Source

121. L-arginine phosphate transport in/out via proton symport (r_4367)
   H+ [extracellular] + N(omega)-phospho-L-arginine [extracellular] <-> H+ [cytoplasm] + N(omega)-phospho-L-arginine [cytoplasm]
   MetaNetX MNXR95947
   Note: added after the Biolog update (PR #149); seed:rxn05502;N(omega)-phospho-L-arginine_P Source

122. Tripolyphosphate transport in via proton symport (r_4369)
   H+ [extracellular] + triphosphate [extracellular] <-> H+ [cytoplasm] + triphosphate [cytoplasm]
   MetaNetX MNXR135003
   Note: added after the Biolog update (PR #149); seed:rxn05717;triphosphate_P Source

123. Cytidine- 2'- Monophosphate transport in via proton symport (r_4371)
   H+ [extracellular] + cytidine 2'-phosphate [extracellular] <-> H+ [cytoplasm] + cytidine 2'-phosphate [cytoplasm]
   MetaNetX MNXR135010
   Note: added after the Biolog update (PR #149); seed:rxn05724;cytidine 2'-phosphate_P Source